One subsystem of SRR9206389.asm1 (Gibbons-Lab/2021_microbiome_course_data), a genome-scale metabolic model of an organism or community that the file does not name: 4 reactions and 2 genes.
The model file names no subsystems; reactions are grouped by the subsystem or pathway that their identifiers have in BiGG, VMH, KEGG or MetaCyc, so a group may be only a fragment of its pathway.

reaction | equation | compartment | EC | gene rule | PMID
Cadmium  Cd2  transport out via proton antiport  cytosolexternal | Cadmium [cytosol] + H+ [periplasm] -> Cadmium [extracellular space] + H+ [cytosol] | several | - | k141_38_22 and k141_90_50 | -
Cadmium  Cd2  transport out via proton antiport  periplasmexternal | Cadmium [periplasm] + H+ [periplasm] -> Cadmium [extracellular space] + H+ [cytosol] | several | - | k141_38_22 and k141_90_50 | -
Zinc  Zn2  transport out via proton antiport  cytosolexternal | H+ [periplasm] + Zinc [cytosol] -> H+ [cytosol] + Zinc [extracellular space] | several | - | k141_38_22 and k141_90_50 | -
Zinc  Zn2  transport out via proton antiport  periplasmexternal | H+ [periplasm] + Zinc [periplasm] -> H+ [cytosol] + Zinc [extracellular space] | several | - | k141_38_22 and k141_90_50 | -

Genes: k141_38_22, k141_90_50

Subsystem: Heavy Metal Tolerance